Cardiolipin Biosynthesis CL(10:0/10:0/25:1(9Z)/27:0) (SMP0002938, PW003736)

Organism: Saccharomyces cerevisiae
Category: Metabolite Pathway / Metabolic

Description
The biosynthesis of cardiolipin (CL) begins in the endoplasmic reticulum. Glycerone phosphate interacts with an NADPH resulting in the release of NADP and glycerol 3-phosphate. Glycerol 3-phosphate reacts with glycerol-3-phosphate O-acyltransferase resulting in the release of 1-acyl-sn-glycerol 3-phosphate (lysophosphatidic acid or LysoPA). The resulting compound reacts with an acyl-CoA via lysophosphatidate acyltransferase, resulting in the release of a phosphatidic acid (PA or 1,2-diacyl-sn-glycerol 3-phosphate). Phosphatidic acid is transported to the mitochondrial outer membrane. Once in, it gets transported into the mitochondrial inner membrane. The phosphatidic acid reacts with cytidine triphosphate through a phosphatidate cytidyltransferase resulting in the release of a CDP-diacylglycerol (CDP-DG). The resulting compound reacts with a glycerol 3-phosphate through a CDP-diacylglycerol-glycerol-3-phosphate 3-phosphatidyltransferase resulting in the release of cytidine monophosphate and phosphatidylglycerophosphate (PGP). PGP reacts with phosphatidylglycerophosphatase GEP4 resulting in the release of phosphatidylglycerol (PG). PG reacts with a CDP-DG through a cardiolipin synthase resulting in the release of CL and cytidine monophosphate. Cardiolipin remodelling begins with the removal of an acyl chain to form 1-monolysocardiolipin (1-MLCL) via the lipase Cld1p. This is followed by the enzyme Taz1p transferring an acyl chain from a phospholipid (e.g. phosphatidylcholine) to reform cardiolipin.

Proteins
Glycerol-3-phosphate O-acyltransferase 2 (GPT2, P36148); Glycerol-3-phosphate O-acyltransferase 1 (SCT1, P32784); acyl-CoA:lyso-phospholipid acyltransferase (ALE1, Q08548); Probable 1-acyl-sn-glycerol-3-phosphate acyltransferase (SLC1, P33333); Lipase 4 (TGL4, P36165); Lysophosphatidic acid:oleoyl-CoA acyltransferase 1 (LOA1, Q06508); Lipase 5 (TGL5, Q12043); CDP-diacylglycerol--glycerol-3-phosphate 3-phosphatidyltransferase (PGS1, P25578); Phosphatidate cytidylyltransferase, mitochondrial (TAM41, P53230); Phosphatidylglycerophosphatase GEP4, mitochondrial (GEP4, P38812); Protein UPS1, mitochondrial (UPS1, Q05776); Mitochondrial distribution and morphology protein 34 (MDM34, P53083); Phosphatidate cytidylyltransferase (CDS1, P38221); Mitochondrial distribution and morphology protein 35 (MDM35, O60200); Maintenance of mitochondrial morphology protein 1 (MMM1, P41800); Mitochondrial distribution and morphology protein 10 (MDM10, P18409); Mitochondrial distribution and morphology protein 12 (MDM12, Q92328); Cardiolipin synthase (CMP-forming) (CRD1, Q07560); lipase Cldp1 (CENPK1137D_3078, N1P9W4); transacylase Taz1p (CENPK1137D_1833, N1NWI7)

Metabolites
(2E)-Hexadecenoyl-CoA; 1-MLCL(0:0/16:0/16:0/16:0); 1-palmitoylglycerol 3-phosphate; 2-MLCL(16:0/16:0/16:0/0:0); CDP-DG(10:0/10:0); CDP-DG(25:1(9Z)/27:0); CL(10:0/10:0/25:1(9Z)/27:0); Coenzyme A; Cytidine monophosphate; Cytidine triphosphate; Glycerol 3-phosphate; Glycerone phosphate; Hydrogen Ion; NADP; NADPH; PA(10:0/10:0); PG(10:0/10:0); PGP(10:0/10:0); Palmityl-CoA; Phosphate; Pyrophosphate; Water

Reactions and transport
1. Hydrogen Ion + Glycerone phosphate + NADPH => NADP + Glycerol 3-phosphate
2. (2E)-Hexadecenoyl-CoA + Glycerol 3-phosphate => Coenzyme A + 1-palmitoylglycerol 3-phosphate; catalyst: Glycerol-3-phosphate O-acyltransferase (GPT2, SCT1)
3. Palmityl-CoA + 1-palmitoylglycerol 3-phosphate => Coenzyme A + PA(10:0/10:0); catalyst: oleoyl-CoA: lysophosphatidate acyltransferase (LOA1, ALE1, TGL4, SLC1, TGL5)
4. Transport: PA(10:0/10:0) [Mitochondrial Outer Membrane] => PA(10:0/10:0) [Inner Membrane]; transporter: Ups1/Mdm35p heterodimer (UPS1, MDM35)
5. Transport: PA(10:0/10:0) [Endoplasmic Reticulum] => PA(10:0/10:0) [Mitochondrial Outer Membrane]; transporter: ERMES COMPLEX (MMM1, MDM12, MDM10, MDM34)
6. Cytidine triphosphate + Hydrogen Ion + PA(10:0/10:0) => CDP-DG(10:0/10:0) + Pyrophosphate; catalyst: Phosphatidate cytidylyltransferase (CDS1, TAM41); EC 2.7.7.41
7. CDP-DG(10:0/10:0) + Glycerol 3-phosphate => Cytidine monophosphate + PGP(10:0/10:0) + Hydrogen Ion; catalyst: CDP-diacylglycerol--glycerol-3-phosphate 3-phosphatidyltransferase (PGS1); EC 2.7.8.5
8. PGP(10:0/10:0) + Water => PG(10:0/10:0) + Phosphate; catalyst: Phosphatidylglycerophosphatase GEP4, mitochondrial (GEP4); EC 3.1.3.27
9. PG(10:0/10:0) + CDP-DG(25:1(9Z)/27:0) => Cytidine monophosphate + CL(10:0/10:0/25:1(9Z)/27:0) + Hydrogen Ion; catalyst: Cardiolipin synthase (CMP-forming) (CRD1); EC 2.7.8.41
10. CL(10:0/10:0/25:1(9Z)/27:0) => CL(10:0/10:0/25:1(9Z)/27:0) (the change is not specified)
11. CL(10:0/10:0/25:1(9Z)/27:0) => 1-MLCL(0:0/16:0/16:0/16:0); catalyst: lipase Cldp1 (CENPK1137D_3078)
12. 1-MLCL(0:0/16:0/16:0/16:0) => 2-MLCL(16:0/16:0/16:0/0:0)
13. 2-MLCL(16:0/16:0/16:0/0:0) => 2-MLCL(16:0/16:0/16:0/0:0) (the change is not specified)
14. 2-MLCL(16:0/16:0/16:0/0:0) => CL(10:0/10:0/25:1(9Z)/27:0); catalyst: transacylase Taz1p (CENPK1137D_1833)

References
PMID 8196651, PMID 7961476, PMID 15210723, PMID 7476212, PMID 8789261, PMID 9169874, PMID 11544256, PMID 8196765, PMID 24374639, PMID 7608137, PMID 1332308, PMID 8972579, PMID 8203164